Achromobacter xylosoxidans GCF_001541435.1 (cristalzucsd/Achromobacter_xylosoxidans): Valine, leucine, and isoleucine metabolism
Organism: Achromobacter xylosoxidans
16 reactions and 20 genes.
The model file names no subsystems; reactions are grouped by the subsystem or pathway that their identifiers have in BiGG, VMH, KEGG or MetaCyc, so a group may be only a fragment of its pathway.

- Nicotinamide adenine dinucleotide + 3-Carboxy-2-hydroxy-4-methylpentanoate -> H+ + Nicotinamide adenine dinucleotide - reduced + 3-Carboxy-4-methyl-2-oxopentanoate in the cytoplasm. 3-isopropylmalate dehydrogenase (EC 1.1.1.85), encoded by G_WP_006387951__46__1 [WP_006387951.1] or G_WP_060720718__46__1 [WP_060720718.1]. Rhea 10894, 10893; KEGG R04426; MetaNetX MNXR100878.
- H+ + 3-Carboxy-4-methyl-2-oxopentanoate -> 4-Methyl-2-oxopentanoate + CO2 in the cytoplasm. 2-Oxo-4-methyl-3-carboxypentanoate decarboxylation (EC 1.1.1.85), encoded by G_WP_006387951__46__1 [WP_006387951.1]. Rhea 25078, 25080; KEGG R01652; MetaNetX MNXR102180.
- 4-Methyl-2-oxopentanoate + L-Glutamate <-> 2-Oxoglutarate + L-Leucine in the cytoplasm. Leucine transaminase (EC 2.6.1.42, 2.6.1.6, 2.6.1.67), encoded by I6I48_RS09730 [WP_006389008.1] or I6I48_RS11455 [WP_006389253.1]. Rhea 18323, 18324; KEGG R01090; MetaNetX MNXR96229.
- 2-Oxoglutarate + L-Isoleucine <-> L-Glutamate + (S)-3-Methyl-2-oxopentanoate in the cytoplasm. Isoleucine transaminase (EC 2.6.1.42), encoded by I6I48_RS09730 [WP_006389008.1] or I6I48_RS11455 [WP_006389253.1]. Rhea 24803, 24802; KEGG R02199; MetaNetX MNXR96228.
- 2-Oxoglutarate + L-Valine <-> L-Glutamate + 3-Methyl-2-oxobutanoate in the cytoplasm. Valine transaminase (EC 2.6.1.42, 2.6.1.6), encoded by I6I48_RS03505 [WP_006389678.1] or I6I48_RS09730 [WP_006389008.1] or I6I48_RS09730 [WP_006389008.1]. Rhea 24813, 24816; KEGG R01214; MetaNetX MNXR96230.
- Acetyl-CoA + 3-Methyl-2-oxobutanoate + H2O -> H+ + 3-Carboxy-3-hydroxy-4-methylpentanoate + Coenzyme A in the cytoplasm. 2-isopropylmalate synthase (EC 2.3.3.13), encoded by leuA [WP_054482354.1] or G_WP_024070568__46__1 [WP_024070568.1]. Rhea 21527, 21525; KEGG R01213; MetaNetX MNXR100879.
- 2-Isopropylmaleate + H2O <-> 3-Carboxy-3-hydroxy-4-methylpentanoate in the cytoplasm. 2-isopropylmalate hydratase (EC 4.2.1.33), encoded by (G_WP_060720928__46__1 [WP_060720928.1] or G_WP_006387949__46__1 [WP_006387949.1]) and (leuD [WP_006387950.1] or G_WP_060720929__46__1 [WP_060720929.1]). Rhea 16293, 16295; KEGG R03968; MetaNetX MNXR100826.
- 3-Methyl-2-oxobutanoate + L-Alanine <-> L-Valine + Pyruvate in the cytoplasm. Valine-pyruvate aminotransferase (EC 2.6.1.66), encoded by G_WP_060721265__46__1 [WP_060721265.1]. Rhea 22915, 22914; KEGG R01215; MetaNetX MNXR105217.
- H+ + 2-Oxobutanoate + Pyruvate -> (S)-2-Aceto-2-hydroxybutanoate + CO2 in the cytoplasm. 2-aceto-2-hydroxybutanoate synthase (EC 2.2.1.6), encoded by (G_WP_255288689__46__1 [WP_255288689.1] or G_WP_255288689__46__1 [WP_255288689.1]) and ilvN [WP_006389117.1]. Rhea 27657, 27655; KEGG R08648; MetaNetX MNXR95260.
- H+ + (S)-2-Aceto-2-hydroxybutanoate + Nicotinamide adenine dinucleotide phosphate - reduced <-> Nicotinamide adenine dinucleotide phosphate + (R)-2,3-Dihydroxy-3-methylpentanoate in the cytoplasm. Ketol-acid reductoisomerase (2-Acetolactate) (EC 1.1.1.86), encoded by ilvC [WP_006389118.1]. Rhea 13496, 13494; MetaNetX MNXR100902.
- (R)-2,3-Dihydroxy-3-methylpentanoate -> H2O + (S)-3-Methyl-2-oxopentanoate in the cytoplasm. Dihydroxy-acid dehydratase (2,3-dihydroxy-3-methylpentanoate) (EC 4.2.1.9), encoded by G_WP_047993447__46__1 [WP_047993447.1] or G_WP_006385339__46__1 [WP_006385339.1] or G_WP_060720967__46__1 [WP_060720967.1]. Rhea 27694, 27696; KEGG R05070; MetaNetX MNXR97359.
- H+ + 2 Pyruvate -> (S)-2-Acetolactate + CO2 in the cytoplasm. Acetolactate synthase (EC 2.2.1.6), encoded by (G_WP_255288689__46__1 [WP_255288689.1] or G_WP_255288689__46__1 [WP_255288689.1]) and ilvN [WP_006389117.1]. Rhea 25252, 25251; KEGG R00226; MetaNetX MNXR95271.
- (R)-2,3-Dihydroxy-3-methylbutanoate + Nicotinamide adenine dinucleotide phosphate <-> H+ + (S)-2-Acetolactate + Nicotinamide adenine dinucleotide phosphate - reduced in the cytoplasm. Ketol-acid reductoisomerase (2,3-dihydroxy-3-methylbutanoate) (EC 1.1.1.86, 1.1.1.383), encoded by ilvC [WP_006389118.1]. Rhea 22070, 22068; KEGG R04439; MetaNetX MNXR97523.
- (R)-2,3-Dihydroxy-3-methylbutanoate -> 3-Methyl-2-oxobutanoate + H2O in the cytoplasm. Dihydroxy-acid dehydratase (2,3-dihydroxy-3-methylbutanoate) (EC 4.2.1.9), encoded by G_WP_047993447__46__1 [WP_047993447.1] or G_WP_006385339__46__1 [WP_006385339.1] or G_WP_060720967__46__1 [WP_060720967.1]. Rhea 24810, 24811; KEGG R04441; MetaNetX MNXR97358.
- 3-Carboxy-2-hydroxy-4-methylpentanoate <-> 2-Isopropylmaleate + H2O in the cytoplasm. 3-isopropylmalate dehydratase (EC 4.2.1.33), encoded by (G_WP_006387949__46__1 [WP_006387949.1] or G_WP_060720928__46__1 [WP_060720928.1]) and (leuD [WP_006387950.1] or G_WP_060720929__46__1 [WP_060720929.1]). Rhea 10679, 10677; KEGG R04001; MetaNetX MNXR100827.
- L-Threonine -> Ammonium + 2-Oxobutanoate in the cytoplasm. L-threonine deaminase (EC 4.3.1.19), encoded by I6I48_RS10845 [WP_006389123.1] or ilvA [WP_020927761.1] or ilvA [WP_006389900.1]. Rhea 22108, 22111; KEGG R00996; MetaNetX MNXR104714.

Genes: I6I48_RS09730, I6I48_RS11455, I6I48_RS03505, G_WP_060720928__46__1, G_WP_006387949__46__1, leuD, G_WP_060720929__46__1, G_WP_255288689__46__1, ilvN, G_WP_047993447__46__1, G_WP_006385339__46__1, G_WP_060720967__46__1, G_WP_006387951__46__1, G_WP_060720718__46__1, leuA, G_WP_024070568__46__1, I6I48_RS10845, ilvA, ilvC, G_WP_060721265__46__1